A KEGG organism pathway
Organism: Delftia sp. HK171 (Prokaryotes > Bacteria > Betaproteobacteria > Delftia)
Projected from a reference pathway through KEGG orthologs, so not all of it need apply to this organism.

Reaction sequence 1:
(1) Phosphoenolpyruvate + D-Erythrose 4-phosphate => 2-Dehydro-3-deoxy-D-arabino-heptonate 7-phosphate. Phosphoenolpyruvate + D-Erythrose 4-phosphate + H2O <=> 2-Dehydro-3-deoxy-D-arabino-heptonate 7-phosphate + Orthophosphate (R01826, EC 2.5.1.54). Catalysed by 3-deoxy-7-phosphoheptulonate synthase: BO996_07480, BO996_09460.
(2) 2-Dehydro-3-deoxy-D-arabino-heptonate 7-phosphate => 3-Dehydroquinate. 2-Dehydro-3-deoxy-D-arabino-heptonate 7-phosphate <=> 3-Dehydroquinate + Orthophosphate (R03083, EC 4.2.3.4). Catalysed by 3-dehydroquinate synthase: BO996_25955.
(3) 3-Dehydroquinate <=> 3-Dehydroshikimate. 3-Dehydroquinate <=> 3-Dehydroshikimate + H2O (R03084, EC 4.2.1.10). Catalysed by 3-dehydroquinate dehydratase II: BO996_11650, BO996_20045.
(4) 3-Dehydroshikimate <=> Shikimate. Shikimate + NADP+ <=> 3-Dehydroshikimate + NADPH + H+ (R02413, EC 1.1.1.25). Catalysed by shikimate dehydrogenase: BO996_07445.
(5) Shikimate => Shikimate 3-phosphate. ATP + Shikimate <=> ADP + Shikimate 3-phosphate (R02412, EC 2.7.1.71). Catalysed by shikimate kinase: BO996_25960.
(6) Shikimate 3-phosphate <=> 5-O-(1-Carboxyvinyl)-3-phosphoshikimate. Phosphoenolpyruvate + Shikimate 3-phosphate <=> Orthophosphate + 5-O-(1-Carboxyvinyl)-3-phosphoshikimate (R03460, EC 2.5.1.19). Catalysed by 3-phosphoshikimate 1-carboxyvinyltransferase: BO996_21455.
(7) 5-O-(1-Carboxyvinyl)-3-phosphoshikimate => Chorismate. 5-O-(1-Carboxyvinyl)-3-phosphoshikimate <=> Chorismate + Orthophosphate (R01714, EC 4.2.3.5). Catalysed by chorismate synthase: BO996_22750.

Reaction sequence 2:
(1) Chorismate => Anthranilate. Chorismate + Ammonia <=> Anthranilate + Pyruvate + H2O (R00985, EC 4.1.3.27). Catalysed by anthranilate synthase component I: BO996_03805; anthranilate synthase component II: BO996_03885. Alternatively: Chorismate + L-Glutamine <=> Anthranilate + Pyruvate + L-Glutamate (R00986, EC 4.1.3.27). Catalysed by anthranilate synthase component I: BO996_03805; anthranilate synthase component II: BO996_03885.
(2) Anthranilate <=> N-(5-Phospho-D-ribosyl)anthranilate. N-(5-Phospho-D-ribosyl)anthranilate + Diphosphate <=> Anthranilate + 5-Phospho-alpha-D-ribose 1-diphosphate (R01073, EC 2.4.2.18). Catalysed by anthranilate phosphoribosyltransferase: BO996_03890.
(3) N-(5-Phospho-D-ribosyl)anthranilate <=> 1-(2-Carboxyphenylamino)-1-deoxy-D-ribulose 5-phosphate (R03509, EC 5.3.1.24). Catalysed by phosphoribosylanthranilate isomerase: BO996_24210.
(4) 1-(2-Carboxyphenylamino)-1-deoxy-D-ribulose 5-phosphate <=> Indoleglycerol phosphate. 1-(2-Carboxyphenylamino)-1-deoxy-D-ribulose 5-phosphate <=> Indoleglycerol phosphate + CO2 + H2O (R03508, EC 4.1.1.48). Catalysed by indole-3-glycerol phosphate synthase: trpC (BO996_03895).
(5) Indoleglycerol phosphate <=> L-Tryptophan. L-Serine + Indoleglycerol phosphate <=> L-Tryptophan + D-Glyceraldehyde 3-phosphate + H2O (R02722, EC 4.2.1.20). Catalysed by tryptophan synthase alpha chain: BO996_24220; tryptophan synthase beta chain: BO996_16745, BO996_24215.

Reaction sequence 3:
(1) Chorismate <=> Prephenate (R01715, EC 5.4.99.5). Catalysed by chorismate mutase / prephenate dehydratase: BO996_21445.
(2) Prephenate => Phenylpyruvate. Prephenate <=> Phenylpyruvate + H2O + CO2 (R01373, EC 4.2.1.51). Catalysed by chorismate mutase / prephenate dehydratase: BO996_21445.
(3) Phenylpyruvate <=> L-Phenylalanine. L-Phenylalanine + 2-Oxoglutarate <=> Phenylpyruvate + L-Glutamate (R00694, EC 2.6.1.1, 2.6.1.57, 2.6.1.9). Catalysed by aspartate aminotransferase: BO996_27015; histidinol-phosphate aminotransferase: BO996_02225, BO996_12940, BO996_25695; aromatic-amino-acid transaminase: BO996_10105, BO996_18315.

Reaction sequence 4:
(1) Chorismate <=> Prephenate. Reaction R01715 (BO996_21445), as in step 1 of reaction sequence 3.
(2) Prephenate <=> 3-(4-Hydroxyphenyl)pyruvate. Prephenate + NAD+ <=> 3-(4-Hydroxyphenyl)pyruvate + CO2 + NADH + H+ (R01728, EC 1.3.1.12). Catalysed by prephenate dehydrogenase: BO996_21450.
(3) 3-(4-Hydroxyphenyl)pyruvate <=> L-Tyrosine. L-Tyrosine + 2-Oxoglutarate <=> 3-(4-Hydroxyphenyl)pyruvate + L-Glutamate (R00734, EC 2.6.1.1, 2.6.1.57, 2.6.1.9). Catalysed by aspartate aminotransferase: BO996_27015; histidinol-phosphate aminotransferase: BO996_02225, BO996_12940, BO996_25695; aromatic-amino-acid transaminase: BO996_10105, BO996_18315.

Further reactions:
  Prephenate => L-Arogenate. Oxaloacetate + L-Arogenate <=> L-Aspartate + Prephenate (R01731, EC 2.6.1.57). Catalysed by aromatic-amino-acid transaminase: BO996_10105, BO996_18315.
  L-Arogenate => L-Phenylalanine. L-Arogenate <=> L-Phenylalanine + H2O + CO2 (R00691, EC 4.2.1.51). Catalysed by chorismate mutase / prephenate dehydratase: BO996_21445.
  Indoleglycerol phosphate <=> Indole. Indoleglycerol phosphate <=> Indole + D-Glyceraldehyde 3-phosphate (R02340, EC 4.2.1.20). Catalysed by tryptophan synthase alpha chain: BO996_24220; tryptophan synthase beta chain: BO996_16745, BO996_24215.
  Indole => L-Tryptophan. L-Serine + Indole <=> L-Tryptophan + H2O (R00674, EC 4.2.1.20). Catalysed by tryptophan synthase alpha chain: BO996_24220; tryptophan synthase beta chain: BO996_16745, BO996_24215.
  L-Phenylalanine => L-Tyrosine. Tetrahydrobiopterin + L-Phenylalanine + Oxygen <=> Dihydrobiopterin + L-Tyrosine + H2O (R01795, EC 1.14.16.1). Catalysed by phenylalanine-4-hydroxylase: BO996_06455.

Compounds on the reference map, across all species:
Phosphoenolpyruvate; L-Tryptophan; L-Phenylalanine; L-Tyrosine; Anthranilate; 5-Phospho-alpha-D-ribose 1-diphosphate; Phenylpyruvate; 3,4-Dihydroxybenzoate; Chorismate; Prephenate; D-Erythrose 4-phosphate; Quinate; D-Fructose 1,6-bisphosphate; L-Aspartate 4-semialdehyde; Indole; Shikimate; 3-Hydroxybenzoate; L-Arogenate; 3-Dehydroquinate; D-Fructose 1-phosphate; 3-(4-Hydroxyphenyl)pyruvate; 5-O-(1-Carboxyvinyl)-3-phosphoshikimate; 1-(2-Carboxyphenylamino)-1-deoxy-D-ribulose 5-phosphate; 3-Dehydroshikimate; Shikimate 3-phosphate; Indoleglycerol phosphate; N-(5-Phospho-D-ribosyl)anthranilate; 2-Dehydro-3-deoxy-D-arabino-heptonate 7-phosphate; 6-Deoxy-5-ketofructose 1-phosphate; 2-Amino-3,7-dideoxy-D-threo-hept-6-ulosonic acid; L-Homophenylalanine; 2-Oxo-4-phenylbutyric acid; 2-Benzylmalic acid; 3-Benzylmalic acid; (4R,5R)-4,5-Dihydroxycyclohexa-1(6),2-diene-1-carboxylate

The pathway described above: Phenylalanine, tyrosine and tryptophan biosynthesis - Delftia sp. HK171
KEGG pathway dhk00400
Class: Metabolism > Amino acid metabolism

Modules complete in this genome:
  Shikimate pathway, phosphoenolpyruvate + erythrose-4P => chorismate (M00022)
  Tryptophan biosynthesis, chorismate => tryptophan (M00023)
  Phenylalanine biosynthesis, chorismate => phenylpyruvate => phenylalanine (M00024)
  Tyrosine biosynthesis, chorismate => HPP => tyrosine (M00025)

Related pathways:
  Glycolysis / Gluconeogenesis; Pentose phosphate pathway; Ubiquinone and other terpenoid-quinone biosynthesis; Tyrosine metabolism; Phenylalanine metabolism; Benzoate degradation; Tryptophan metabolism; Carbon fixation by Calvin cycle; Folate biosynthesis
